One subsystem of AGORA2 Escherichia coli P0299438 8, a genome-scale metabolic model of Escherichia coli P0299438 8, version 2.01: 3 reactions and 2 genes.

- 6,7-dihydrobiopterin + proton + Nicotinamide adenine dinucleotide - reduced -> Nicotinamide adenine dinucleotide + 5,6,7,8-tetrahydrobiopterin in the cytosol. 6, 7-Dihydropteridine Reductase (EC 1.5.1.34), encoded by ECP02994388_RS04110.
- GTP + Water -> 7,8-dihydroneopterin 3-triphosphate(4-) + Formate + proton in the cytosol. GTP Cyclohydrolase I (EC 3.5.4.16), encoded by 1116043.3.2605_1.peg.
- 6,7-dihydrobiopterin + proton + Nicotinamide adenine dinucleotide phosphate - reduced -> Nicotinamide adenine dinucleotide phosphate + 5,6,7,8-tetrahydrobiopterin in the cytosol. NADPH:6, 7-Dihydropteridine Oxidoreductase Ec:1.5.1.34, encoded by ECP02994388_RS04110.

Genes: ECP02994388_RS04110, 1116043.3.2605_1.peg

Subsystem: Tetrahydrobiopterin metabolism